# Cardiolipin Biosynthesis CL(a-13:0/i-14:0/a-17:0/i-17:0)[rac] (SMP0559606)

Organism: Bos taurus
Category: Metabolite Pathway / Metabolic
Propagated by homology from SMP0388985

## Reactions among these elements
1. Dihydroxyacetone phosphate + NADH => Glycerol 3-phosphate + NAD; catalyst: Glycerol-3-phosphate dehydrogenase [NAD(+)], cytoplasmic (GPD1)
2. Anteisotridecanoyl-CoA + Glycerol 3-phosphate => Coenzyme A + LysoPA(a-13:0/0:0); catalyst: Glycerol-3-phosphate acyltransferase
3. LysoPA(a-13:0/0:0) + Isotetradecanoyl-CoA => PA(a-13:0/i-14:0) + Coenzyme A; catalyst: 1-Acyl-sn-glycerol-3-phosphate acyltransferase epsilon
4. Cytidine triphosphate + PA(a-13:0/i-14:0) => Pyrophosphate + CDP-DG(a-13:0/i-14:0); catalyst: Phosphatidate cytidylyltransferase 2
5. CDP-DG(a-13:0/i-14:0) + Glycerol 3-phosphate => PGP(a-13:0/i-14:0) + Cytidine monophosphate; catalyst: CDP-diacylglycerol--glycerol-3-phosphate 3-phosphatidyltransferase, mitochondrial

## Proteins
Glycerol-3-phosphate dehydrogenase [NAD(+)], cytoplasmic (GPD1, Q5EA88); Glycerol-3-phosphate dehydrogenase [NAD(+)], cytoplasmic (GPD1, Q2HJE6); Phosphatidate cytidylyltransferase 2 (CDS2, A0JNC1); CDP-diacylglycerol--glycerol-3-phosphate 3-phosphatidyltransferase, mitochondrial (PGS1, Q2KJ28); Glycerol-3-phosphate acyltransferase; 1-Acyl-sn-glycerol-3-phosphate acyltransferase epsilon; Phosphatidylglycerophosphatase and protein-tyrosine phosphatase 1; Cardiolipin synthase

## Genes in the diagram
GPAM, AGPAT4, PTPMT1, CRLS1

## Metabolites
Anteisotridecanoyl-CoA; CDP-DG(a-13:0/i-14:0); CDP-DG(a-17:0/i-17:0); Coenzyme A; Cytidine monophosphate; Cytidine triphosphate; Dihydroxyacetone phosphate; Glycerol 3-phosphate; Hydrogen Ion; Isotetradecanoyl-CoA; LysoPA(a-13:0/0:0); NAD; NADH; PA(a-13:0/i-14:0); PG(16:0/16:0); PGP(a-13:0/i-14:0); Phosphate; Pyrophosphate; Water

## Summary
Cardiolipin (CL) is an important component of the inner mitochondrial membrane where it constitutes about 20% of the total lipid composition. It is essential for the optimal function of numerous enzymes that are involved in mitochondrial energy metabolism (Wikipedia). Cardiolipin biosynthesis occurs mainly in the mitochondria, but there also exists an alternative synthesis route for CDP-diacylglycerol that takes place in the endoplasmic reticulum. This second route may supplement this pathway. All membrane-localized enzymes are coloured dark green in the image. First, dihydroxyacetone phosphate (or glycerone phosphate) from glycolysis is used by the cytosolic enzyme glycerol-3-phosphate dehydrogenase [NAD(+)] to synthesize sn-glycerol 3-phosphate. Second, the mitochondrial outer membrane enzyme glycerol-3-phosphate acyltransferase esterifies an acyl-group to the sn-1 position of sn-glycerol 3-phosphate to form 1-acyl-sn-glycerol 3-phosphate (lysophosphatidic acid or LPA). Third, the enzyme 1-acyl-sn-glycerol-3-phosphate acyltransferase converts LPA into phosphatidic acid (PA or 1,2-diacyl-sn-glycerol 3-phosphate) by esterifying an acyl-group to the sn-2 position of the glycerol backbone. PA is then transferred to the inner mitochondrial membrane to continue cardiolipin synthesis. Fourth, magnesium-dependent phosphatidate cytidylyltransferase catalyzes the conversion of PA into CDP-diacylglycerol. Fifth, CDP-diacylglycerol--glycerol-3-phosphate 3-phosphatidyltransferase synthesizes phosphatidylglycerophosphate (PGP). Sixth, phosphatidylglycerophosphatase and protein-tyrosine phosphatase dephosphorylates PGP to form phosphatidylglycerol (PG). Last, cardiolipin synthase catalyzes the synthesis of cardiolipin by transferring a phosphatidyl group from a second CDP-diacylglycerol to PG. It requires a divalent metal cation cofactor.

## References
PMID 16305752, PMID 16276094, PMID 19393038